Lysine metabolism in Saccharomyces cerevisiae S288C
Subsystem of iFF708 (Sophlechim/Modelagem-in-silico-de-plataformas-microbianas-em-escala-gen-mica), a genome-scale metabolic model of Saccharomyces cerevisiae S288C. It holds 9 reactions and 5 genes.

- homocitrate_C7H10O7 <=> but-1-ene-1,2,4-tricarboxylate_C7H8O6 in the mitochondrion. 2-methylcitrate dehydratase (EC 4.2.1.79), no gene assigned.
- homoisocitrate_C7H10O7 <=> but-1-ene-1,2,4-tricarboxylate_C7H8O6 in the mitochondrion. Homoaconitase, mitochondrial (EC 4.2.1.36), encoded by LYS4 [YDR234W].
- homoisocitrate_C7H10O7 + NAD(+)_C21H27N7O14P2 <=> CO2_CO2 + NADH_C21H29N7O14P2 + 2-oxoadipate_C6H8O5 in the mitochondrion. Homoisocitrate dehydrogenase, mitochondrial (EC 1.1.1.87), encoded by LYS12 [YIL094C].
- oxaloglutarate_C7H8O7 <=> CO2_CO2 + 2-oxoadipate_C6H8O5 in the mitochondrion. Non-enzymatic reaction, no gene assigned.
- L-glutamate_C5H9NO4 + 2-oxoadipate_C6H8O5 <=> L-2-aminoadipate_C6H11NO4 + 2-oxoglutarate_C5H6O5 in the cytosol. 2-aminoadipate transaminase (EC 2.6.1.39), no gene assigned.
- L-2-aminoadipate_C6H11NO4 + NADH_C21H29N7O14P2 + ATP_C10H16N5O13P3 => diphosphate_H4O7P2 + NAD(+)_C21H27N7O14P2 + AMP_C10H14N5O7P + L-2-aminoadipate 6-semialdehyde_C6H11NO3 in the cytosol. L-aminoadipate-semialdehyde dehydrogenase (EC 1.2.1.31), encoded by LYS2 [YBR115C].
- NADPH_C21H30N7O17P3 + L-glutamate_C5H9NO4 + L-2-aminoadipate 6-semialdehyde_C6H11NO3 <=> NADP(+)_C21H28N7O17P3 + L-saccharopine_C11H20N2O6 in the cytosol. Saccharopine dehydrogenase [NADP+, L-glutamate-forming] (EC 1.5.1.10), encoded by LYS9 [YNR050C].
- L-saccharopine_C11H20N2O6 + NAD(+)_C21H27N7O14P2 <=> L-lysine_C6H14N2O2 + NADH_C21H29N7O14P2 + 2-oxoglutarate_C5H6O5 in the cytosol. Saccharopine dehydrogenase [NAD+, L-lysine-forming] (EC 1.5.1.7), encoded by LYS1 [YIR034C].
- NADPH_C21H30N7O17P3 + L-2-aminoadipate_C6H11NO4 + ATP_C10H16N5O13P3 => diphosphate_H4O7P2 + NADP(+)_C21H28N7O17P3 + AMP_C10H14N5O7P + L-2-aminoadipate 6-semialdehyde_C6H11NO3 in the cytosol. L-aminoadipate-semialdehyde dehydrogenase (EC 1.2.1.31), encoded by LYS2 [YBR115C].